One subsystem of EMBL GEMs Rhodopseudomonas palustris BisA53, a genome-scale metabolic model of Rhodopseudomonas palustris BisA53: 9 reactions and 8 genes.
The model file names no subsystems; reactions are grouped by the subsystem or pathway that their identifiers have in BiGG, VMH, KEGG or MetaCyc, so a group may be only a fragment of its pathway.

reaction | equation | compartment | EC | gene rule | PMID
D-serine dehydrogenase | NADP+ + D-Serine <-> 2-Aminomalonate semialdehyde + H+ + NADPH | cytosol | - | WP_011661509.1 | -
L-serine dehydrogenase | NADP+ + L-Serine <-> 2-Aminomalonate semialdehyde + H+ + NADPH | cytosol | 1.1.1.276 | WP_011661509.1 | -
Glycerate kinase | ATP + (R)-Glycerate -> D-Glycerate 2-phosphate + ADP + H+ | cytosol | 2.7.1.31 | WP_041800960.1 | -
Phosphoglycerate dehydrogenase | 3-Phospho-D-glycerate + NAD+ -> 3-Phosphohydroxypyruvate + H+ + NADH | cytosol | 1.1.1.95 | WP_011665545.1 | -
Phosphoserine transaminase | 3-Phosphohydroxypyruvate + L-Glutamate -> 2-Oxoglutarate + O-Phospho-L-serine | cytosol | 2.6.1.52 | WP_011665546.1 | -
Phosphoserine phosphatase (L-serine) | H2O + O-Phospho-L-serine -> Phosphate + L-Serine | cytosol | 3.1.3.3 | WP_041799621.1 | -
Glycine hydroxymethyltransferase, reversible | L-Serine + 5,6,7,8-Tetrahydrofolate <-> Glycine + H2O + 5,10-Methylenetetrahydrofolate | cytosol | 2.1.2.1 | WP_011664222.1 | -
Glycine C-acetyltransferase | Acetyl-CoA + Glycine <-> L-2-Amino-3-oxobutanoate + CoA | cytosol | 2.3.1.37 | - | -
L-serine deaminase | L-Serine -> Ammonium + Pyruvate | cytosol | 4.3.1.19 | WP_011662903.1 or WP_011664329.1 | -

Subsystem: Glycine and Serine Metabolism